One subsystem of Selenomonas_5 (cgj-tang/MAMBO_MCMC_run), a genome-scale metabolic model of an organism or community that the file does not name: 11 reactions and 13 genes.
The model file names no subsystems; reactions are grouped by the subsystem or pathway that their identifiers have in BiGG, VMH, KEGG or MetaCyc, so a group may be only a fragment of its pathway.

- 2-Phospho-D-glycerate <=> H2O + Phosphoenolpyruvate in the cytosol_0. 2-Phospho-D-glycerate hydro-lyase (EC 4.2.1.11), encoded by kb|g.2532.peg.832.
- NAD + L-Lactate <=> NADH + Pyruvate + H+ in the cytosol_0. (S)-Lactate:NAD+ oxidoreductase (EC 1.1.1.27), encoded by kb|g.2532.peg.1455.
- Pyruvate + TPP + H+ => CO2 + 2-Hydroxyethyl-ThPP in the cytosol_0. pyruvate:thiamin diphosphate acetaldehydetransferase (EC 1.2.4.1, 2.2.1.6, 4.1.1.1), encoded by ((kb|g.2532.peg.1399) or (kb|g.2532.peg.415)) and ((kb|g.2532.peg.1537) or (kb|g.2532.peg.1489)).
- NAD + Phosphate + Glyceraldehyde3-phosphate <=> NADH + 1,3-Bisphospho-D-glycerate in the cytosol_0. D-Glyceraldehyde-3-phosphate:NAD+ oxidoreductase(phosphorylating) (EC 1.2.1.12, 1.2.1.59), encoded by kb|g.2532.peg.335.
- ATP + H+ + 3-Phosphoglycerate <=> ADP + 1,3-Bisphospho-D-glycerate in the cytosol_0. ATP:3-phospho-D-glycerate 1-phosphotransferase (EC 2.7.2.3), encoded by kb|g.2532.peg.224.
- 2-Phospho-D-glycerate <=> 3-Phosphoglycerate in the cytosol_0. 2-Phospho-D-glycerate 2,3-phosphomutase (EC 5.4.2.1, 5.4.2.11, 5.4.2.12), encoded by kb|g.2532.peg.908.
- D-glucose-6-phosphate <=> beta-D-Glucose 6-phosphate in the cytosol_0. alpha-D-Glucose 6-phosphate ketol-isomerase (EC 5.1.3.15, 5.3.1.9), encoded by kb|g.2532.peg.596.
- beta-D-Glucose 6-phosphate <=> D-fructose-6-phosphate in the cytosol_0. beta-D-Glucose 6-phosphate ketol-isomerase (EC 5.3.1.9), encoded by kb|g.2532.peg.596.
- ATP + Oxaloacetate + H+ => ADP + CO2 + Phosphoenolpyruvate in the cytosol_0. ATP:oxaloacetate carboxy-lyase (transphosphorylating) (EC 4.1.1.49), encoded by kb|g.2532.peg.1095.
- Glyceraldehyde3-phosphate <=> Glycerone-phosphate in the cytosol_0. D-Glyceraldehyde-3-phosphate ketol-isomerase (EC 5.3.1.1), encoded by (kb|g.2532.peg.322) or (kb|g.2532.peg.1574).
- D-glucose-6-phosphate => Glucose-1-phosphate in the cytosol_0. alpha-D-Glucose 1-phosphate 1,6-phosphomutase (EC 5.4.2.2, 5.4.2.5), encoded by unknown gene.

Subsystem: Glycolysis / Gluconeogenesis